allOutput (diCenzo-GC/Rhizobium_review_article): genome-scale metabolic model of an organism or community that the file does not name
File allOutput.mat in the GitHub repository diCenzo-GC/Rhizobium_review_article.

The model has 680 reactions, 698 metabolites and 729 genes. Metabolites by compartment: cytosol 678, extracellular space 20.
The model file names no subsystems; reactions are grouped by the subsystem or pathway that their identifiers have in BiGG, VMH, KEGG or MetaCyc, so a group may be only a fragment of its pathway.

Subsystems (reactions, genes):
- Reactions with no subsystem: 245, 227
- Fatty acid biosynthesis: 30, 9
- Porphyrin and chlorophyll metabolism: 27, 30
- Pyrimidine metabolism: 24, 23
- Transport: 24, 114
- Aminoacyl-tRNA biosynthesis: 21, 23
- Purine metabolism: 21, 23
- Exchange and demand reactions: 21, 0
- Phenylalanine, tyrosine and tryptophan biosynthesis: 16, 22
- Glycolysis / Gluconeogenesis: 14, 17
- Glycine, serine and threonine metabolism: 12, 21
- Arginine and proline metabolism: 11, 19
- Lipopolysaccharide biosynthesis: 11, 11
- Folate biosynthesis: 11, 11
- Pentose phosphate pathway: 10, 12
- Citrate cycle (TCA cycle): 10, 9
- Histidine metabolism: 10, 14
- Terpenoid backbone biosynthesis: 10, 7
- Ubiquinone and other terpenoid-quinone biosynthesis: 9, 19
- Valine, leucine and isoleucine biosynthesis: 9, 6
- Riboflavin metabolism: 9, 8
- Alanine, aspartate and glutamate metabolism: 8, 13
- Lysine biosynthesis: 8, 13
- Cysteine and methionine metabolism: 8, 9
- Pantothenate and CoA biosynthesis: 8, 7
- One carbon pool by folate: 7, 6
- Nicotinate and nicotinamide metabolism: 7, 8
- Vitamin B6 metabolism: 7, 6
- Amino sugar and nucleotide sugar metabolism: 6, 5
- Thiamine metabolism: 6, 6
- Pyruvate metabolism: 5, 4
- Streptomycin biosynthesis: 5, 10
- Starch and sucrose metabolism: 4, 5
- D-Alanine metabolism: 3, 4
- Valine, leucine and isoleucine degradation: 3, 2
- Peptidoglycan biosynthesis: 3, 3
- Glyoxylate and dicarboxylate metabolism: 3, 5
- Glutathione metabolism: 3, 4
- Methane metabolism: 2, 4
- Sulfur metabolism: 2, 2
- Biotin metabolism: 2, 1
- D-Glutamine and D-glutamate metabolism: 2, 2
- Pentose and glucuronate interconversions: 2, 3
- Fructose and mannose metabolism: 2, 2
- beta-Alanine metabolism: 2, 2
- Carotenoid biosynthesis: 2, 1
- pentose phosphate pathway (oxidative branch) I: 1, 1
- Carbon fixation in photosynthetic organisms: 1, 1
- Carbon fixation pathways in prokaryotes: 1, 4
- L-lysine biosynthesis I: 1, 1
- Phenylalanine metabolism: 1, 4
- Glycerophospholipid metabolism: 1, 2
- Glycerolipid metabolism: 1, 1
- succinoglycan biosynthesis: 1, 1
- Galactose metabolism: 1, 1
- superpathway of (Kdo)2-lipid A biosynthesis: 1, 3
- Fatty Acid Degradation: 1, 1
- Butirosin and neomycin biosynthesis: 1, 1
- ATP biosynthesis: 1, 10
- (aminomethyl)phosphonate degradation: 1, 1
- Nitrogen metabolism: 1, 1

Biomass reaction Biomass reaction: 1e-05 NAD + 1e-05 NADH + 1e-05 NADPH + 1e-05 NADP + 1e-05 CoA + 1e-05 FAD + 1e-05 Pyridoxal phosphate + 1e-05 Mn2+ + 1e-05 Zn2+ + 1e-05 GSH + 1e-05 TPP + 1e-05 Ca2+ + 1e-05 Tetrahydrofolate + 1e-05 BIOT + 1e-05 Oxidized glutathione + 1e-05 5-10-Methylenetetrahydrofolate + 1e-05 Co2+ + 0.02467 Glycogen + 1e-05 Calomide + 1e-05 K+ + 1e-05 Riboflavin + 1e-05 Mg + 1e-05 Folate + 1e-05 PAN + 1e-05 Na+ + 1e-05 FADH2 + 1e-05 Bactoprenyl diphosphate + 1e-05 Fe2+ + 1e-05 fe3 + 1e-05 hemeA + 0.000906123 DNA + 0.000454581 Protein + 0.00229662 RNA + 1.02219 Poly-beta-hydroxybutyrate + 1e-05 Holo-[carboxylase] + 1e-05 Ubiquinone-8 + 0.0177509 Peptidoglycan polymer (n subunits) + 2.72529e-05 Total CL lipids + 0.00622968 n subunits high molecular weight succinoglycan + 0.0249187 n subunits low molecular weight succinoglycan + 0.00718533 Complete LPS + 0.0002 Total MMPE lipids + 3.3778e-05 Total OL lipids + 0.000973693 Total PC lipids + 0.000235245 Total PE lipids + 0.000128985 Total PG lipids + 1e-05 Polyphosphate n+1 + 3.30731e-05 Total SL lipids + 1e-05 Phytoene => Biomass + 1.02219 ((R)-3-Hydroxybutanoyl)(n-2) + 1e-05 Apo-[carboxylase] + 0.02467 glycogen(n-1) + 0.0177509 Peptidoglycan polymer (n-1 subunits) + 0.00622968 n-1 subunits high molecular weight succinoglycan + 0.0249187 n-1 subunits low molecular weight succinoglycan + 1e-05 Polyphosphate n